One subsystem of MCF7model_modified (SysBioChalmers/EnzymeConstrained_humanModels), a genome-scale metabolic model of Homo sapiens: 67 reactions and 29 genes.

1. HMR_0453, EC 1.1.1.1, 1.1.1.2, 1.1.1.21, 1.1.1.72
   glyceraldehyde + H+ + NADPH <-> glycerol + NADP+  (cytosol)
   Genes: AKR1A1 or ADH5

2. HMR_0486, EC 2.3.1.15
   lauroyl-CoA + sn-glycerol-3-phosphate -> 1-acylglycerol-3P-laur + CoA  (cytosol)
   Genes: GPAM or GPAT3 or GPAT4

3. HMR_0487, EC 2.3.1.15
   sn-glycerol-3-phosphate + tridecanoyl-CoA -> 1-acylglycerol-3P-tridec + CoA  (cytosol)
   Genes: GPAM or GPAT3 or GPAT4

4. HMR_0488, EC 2.3.1.15
   myristoyl-CoA + sn-glycerol-3-phosphate -> 1-acylglycerol-3P-myrist + CoA  (cytosol)
   Genes: GPAM or GPAT3 or GPAT4

5. HMR_0489, EC 2.3.1.15
   (9E)-tetradecenoyl-CoA + sn-glycerol-3-phosphate -> 1-acylglycerol-3P-9-tetrade + CoA  (cytosol)
   Genes: GPAM or GPAT3 or GPAT4

6. HMR_0490, EC 2.3.1.15
   (7Z)-tetradecenoyl-CoA + sn-glycerol-3-phosphate -> 1-acylglycerol-3P-7-tetrade + CoA  (cytosol)
   Genes: GPAM or GPAT3 or GPAT4

7. HMR_0491, EC 2.3.1.15
   5-tetradecenoyl-CoA + sn-glycerol-3-phosphate -> 1-acylglycerol-3P-5-tetrade + CoA  (cytosol)
   Genes: GPAM or GPAT3 or GPAT4

8. HMR_0492, EC 2.3.1.15
   pentadecanoyl-CoA + sn-glycerol-3-phosphate -> 1-acylglycerol-3P-pentade + CoA  (cytosol)
   Genes: GPAM or GPAT3 or GPAT4

9. HMR_0493, EC 2.3.1.15
   palmitoyl-CoA + sn-glycerol-3-phosphate -> 1-acylglycerol-3P-palm + CoA  (cytosol)
   Genes: GPAM or GPAT3 or GPAT4

10. HMR_0494, EC 2.3.1.15
   palmitoleoyl-CoA + sn-glycerol-3-phosphate -> 1-acylglycerol-3P-palmn + CoA  (cytosol)
   Genes: GPAM or GPAT3 or GPAT4

11. HMR_0495, EC 2.3.1.15
   7-hexadecenoyl-CoA + sn-glycerol-3-phosphate -> 1-acylglycerol-3P-7-hexade + CoA  (cytosol)
   Genes: GPAM or GPAT3 or GPAT4

12. HMR_0496, EC 2.3.1.15
   heptadecanoyl-CoA + sn-glycerol-3-phosphate -> 1-acylglycerol-3P-heptade + CoA  (cytosol)
   Genes: GPAM or GPAT3 or GPAT4

13. HMR_0497, EC 2.3.1.15
   (10Z)-heptadecenoyl-CoA + sn-glycerol-3-phosphate -> 1-acylglycerol-3P-10-heptade + CoA  (cytosol)
   Genes: GPAM or GPAT3 or GPAT4

14. HMR_0498, EC 2.3.1.15
   9-heptadecenoyl-CoA + sn-glycerol-3-phosphate -> 1-acylglycerol-3P-9-heptade + CoA  (cytosol)
   Genes: GPAM or GPAT3 or GPAT4

15. HMR_0499, EC 2.3.1.15
   sn-glycerol-3-phosphate + stearoyl-CoA -> 1-acylglycerol-3P-stea + CoA  (cytosol)
   Genes: GPAM or GPAT3 or GPAT4

16. HMR_0500, EC 2.3.1.15
   (13Z)-octadecenoyl-CoA + sn-glycerol-3-phosphate -> 1-acylglycerol-3P-13-octade + CoA  (cytosol)
   Genes: GPAM or GPAT3 or GPAT4

17. HMR_0501, EC 2.3.1.15
   cis-vaccenoyl-CoA + sn-glycerol-3-phosphate -> 1-acylglycerol-3P-cis-vac + CoA  (cytosol)
   Genes: GPAM or GPAT3 or GPAT4

18. HMR_0502, EC 2.3.1.15
   oleoyl-CoA + sn-glycerol-3-phosphate -> 1-acylglycerol-3P-ol + CoA  (cytosol)
   Genes: GPAM or GPAT3 or GPAT4

19. HMR_0503, EC 2.3.1.15
   (9E)-octadecenoyl-CoA + sn-glycerol-3-phosphate -> 1-acylglycerol-3P-9-octade + CoA  (cytosol)
   Genes: GPAM or GPAT3 or GPAT4

20. HMR_0504, EC 2.3.1.15
   (7Z)-octadecenoyl-CoA + sn-glycerol-3-phosphate -> 1-acylglycerol-3P-7-octade + CoA  (cytosol)
   Genes: GPAM or GPAT3 or GPAT4

21. HMR_0505, EC 2.3.1.15
   (6Z,9Z)-octadecadienoyl-CoA + sn-glycerol-3-phosphate -> 1-acylglycerol-3P-6,9-octa + CoA  (cytosol)
   Genes: GPAM or GPAT3 or GPAT4

22. HMR_0506, EC 2.3.1.15
   nonadecanoyl-CoA + sn-glycerol-3-phosphate -> 1-acylglycerol-3P-nanode + CoA  (cytosol)
   Genes: GPAM or GPAT3 or GPAT4

23. HMR_0507, EC 2.3.1.15
   eicosanoyl-CoA + sn-glycerol-3-phosphate -> 1-acylglycerol-3P-eico + CoA  (cytosol)
   Genes: GPAM or GPAT3 or GPAT4

24. HMR_0508, EC 2.3.1.15
   (13Z)-eicosenoyl-CoA + sn-glycerol-3-phosphate -> 1-acylglycerol-3P-13-eicose + CoA  (cytosol)
   Genes: GPAM or GPAT3 or GPAT4

25. HMR_0509, EC 2.3.1.15
   (11Z)-eicosenoyl-CoA + sn-glycerol-3-phosphate -> 1-acylglycerol-3P-11-eico + CoA  (cytosol)
   Genes: GPAM or GPAT3 or GPAT4

26. HMR_0510, EC 2.3.1.15
   9-eicosenoyl-CoA + sn-glycerol-3-phosphate -> 1-acylglycerol-3P-9-eicose + CoA  (cytosol)
   Genes: GPAM or GPAT3 or GPAT4

27. HMR_0511, EC 2.3.1.15
   (8Z,11Z)-eicosadienoyl-CoA + sn-glycerol-3-phosphate -> 1-acylglycerol-3P-8,11-eico + CoA  (cytosol)
   Genes: GPAM or GPAT3 or GPAT4

28. HMR_0512, EC 2.3.1.15
   (5Z,8Z,11Z)-eicosatrienoyl-CoA + sn-glycerol-3-phosphate -> 1-acylglycerol-3P-5,8,11-eico + CoA  (cytosol)
   Genes: GPAM or GPAT3 or GPAT4

29. HMR_0513, EC 2.3.1.15
   heneicosanoyl-CoA + sn-glycerol-3-phosphate -> 1-acylglycerol-3P-heneico + CoA  (cytosol)
   Genes: GPAM or GPAT3 or GPAT4

30. HMR_0514, EC 2.3.1.15
   docosanoyl-CoA + sn-glycerol-3-phosphate -> 1-acylglycerol-3P-docosa + CoA  (cytosol)
   Genes: GPAM or GPAT3 or GPAT4

31. HMR_0515, EC 2.3.1.15
   (13Z)-docosenoyl-CoA + sn-glycerol-3-phosphate -> 1-acylglycerol-3P-13-docose + CoA  (cytosol)
   Genes: GPAM or GPAT3 or GPAT4

32. HMR_0516, EC 2.3.1.15
   (11Z)-docosenoyl-CoA + sn-glycerol-3-phosphate -> 1-acylglycerol-3P-11-docose + CoA  (cytosol)
   Genes: GPAM or GPAT3 or GPAT4

33. HMR_0517, EC 2.3.1.15
   sn-glycerol-3-phosphate + tricosanoyl-CoA -> 1-acylglycerol-3P-trico + CoA  (cytosol)
   Genes: GPAM or GPAT3 or GPAT4

34. HMR_0518, EC 2.3.1.15
   sn-glycerol-3-phosphate + tetracosanoyl-CoA -> 1-acylglycerol-3P-tetraco + CoA  (cytosol)
   Genes: GPAM or GPAT3 or GPAT4

35. HMR_0519, EC 2.3.1.15
   (15Z)-tetracosenoyl-CoA + sn-glycerol-3-phosphate -> 1-acylglycerol-3P-15-tetra + CoA  (cytosol)
   Genes: GPAM or GPAT3 or GPAT4

36. HMR_0520, EC 2.3.1.15
   hexacosanoyl-CoA + sn-glycerol-3-phosphate -> 1-acylglycerol-3P-hexacosa + CoA  (cytosol)
   Genes: GPAM or GPAT3 or GPAT4

37. HMR_0521, EC 2.3.1.15
   hexacosenoyl-CoA + sn-glycerol-3-phosphate -> 1-acylglycerol-3P-hexecose + CoA  (cytosol)
   Genes: GPAM or GPAT3 or GPAT4

38. HMR_0522, EC 2.3.1.15
   linolenoyl-CoA + sn-glycerol-3-phosphate -> 1-acylglycerol-3P-linolen + CoA  (cytosol)
   Genes: GPAM or GPAT3 or GPAT4

39. HMR_0523, EC 2.3.1.15
   (6Z,9Z,12Z,15Z)-octadecatetraenoyl-CoA + sn-glycerol-3-phosphate -> 1-acylglycerol-3P-6,9,12,15-octa + CoA  (cytosol)
   Genes: GPAM or GPAT3 or GPAT4

40. HMR_0524, EC 2.3.1.15
   (8Z,11Z,14Z,17Z)-eicosatetraenoyl-CoA + sn-glycerol-3-phosphate -> 1-acylglycerol-3P-8,11,14,17-eico + CoA  (cytosol)
   Genes: GPAM or GPAT3 or GPAT4

41. HMR_0525, EC 2.3.1.15
   (5Z,8Z,11Z,14Z,17Z)-eicosapentaenoyl-CoA + sn-glycerol-3-phosphate -> 1-acylglycerol-3P-5,8,11,14,17-eico + CoA  (cytosol)
   Genes: GPAM or GPAT3 or GPAT4

42. HMR_0526, EC 2.3.1.15
   (7Z,10Z,13Z,16Z,19Z)-docosapentaenoyl-CoA + sn-glycerol-3-phosphate -> 1-acylglycerol-3P-7,10,13,16,19-docosa + CoA  (cytosol)
   Genes: GPAM or GPAT3 or GPAT4

43. HMR_0527, EC 2.3.1.15
   (9Z,12Z,15Z,18Z,21Z)-tetracosapentaenoyl-CoA + sn-glycerol-3-phosphate -> 1-acylglycerol-3P-9,12,15,18,21-tetra + CoA  (cytosol)
   Genes: GPAM or GPAT3 or GPAT4

44. HMR_0528, EC 2.3.1.15
   (6Z,9Z,12Z,15Z,18Z,21Z)-tetracosahexaenoyl-CoA + sn-glycerol-3-phosphate -> 1-acylglycerol-3P-6,9,12,15,18,21-tetra + CoA  (cytosol)
   Genes: GPAM or GPAT3 or GPAT4

45. HMR_0529, EC 2.3.1.15
   (4Z,7Z,10Z,13Z,16Z,19Z)-docosahexaenoyl-CoA + sn-glycerol-3-phosphate -> 1-acylglycerol-3P-4,7,10,13,16,19-doco + CoA  (cytosol)
   Genes: GPAM or GPAT3 or GPAT4

46. HMR_0530, EC 2.3.1.15
   (11Z,14Z,17Z)-eicosatrienoyl-CoA + sn-glycerol-3-phosphate -> 1-acylglycerol-3P-11,14,17-eico + CoA  (cytosol)
   Genes: GPAM or GPAT3 or GPAT4

47. HMR_0531, EC 2.3.1.15
   13,16,19-docosatrienoyl-CoA + sn-glycerol-3-phosphate -> 1-acylglycerol-3P-13,16,19-doco + CoA  (cytosol)
   Genes: GPAM or GPAT3 or GPAT4

48. HMR_0532, EC 2.3.1.15
   10,13,16,19-docosatetraenoyl-CoA + sn-glycerol-3-phosphate -> 1-acylglycerol-3P-10,13,16,19-doco + CoA  (cytosol)
   Genes: GPAM or GPAT3 or GPAT4

49. HMR_0533, EC 2.3.1.15
   12,15,18,21-tetracosatetraenoyl-CoA + sn-glycerol-3-phosphate -> 1-acylglycerol-3P-12,15,18,21-tetra + CoA  (cytosol)
   Genes: GPAM or GPAT3 or GPAT4

50. HMR_0534, EC 2.3.1.15
   linoleoyl-CoA + sn-glycerol-3-phosphate -> 1-acylglycerol-3P-lin + CoA  (cytosol)
   Genes: GPAM or GPAT3 or GPAT4

51. HMR_0535, EC 2.3.1.15
   gamma-linolenoyl-CoA + sn-glycerol-3-phosphate -> 1-acylglycerol-3P-gamma-lin + CoA  (cytosol)
   Genes: GPAM or GPAT3 or GPAT4

52. HMR_0536, EC 2.3.1.15
   dihomo-gamma-linolenoyl-CoA + sn-glycerol-3-phosphate -> 1-acylglycerol-3P-dihomo-gamma + CoA  (cytosol)
   Genes: GPAM or GPAT3 or GPAT4

53. HMR_0537, EC 2.3.1.15
   arachidonyl-CoA + sn-glycerol-3-phosphate -> 1-acylglycerol-3P-arach + CoA  (cytosol)
   Genes: GPAM or GPAT3 or GPAT4

54. HMR_0538, EC 2.3.1.15
   (7Z,10Z,13Z,16Z)-docosatetraenoyl-CoA + sn-glycerol-3-phosphate -> 1-acylglycerol-3P-7,10,13,16-docosa + CoA  (cytosol)
   Genes: GPAM or GPAT3 or GPAT4

55. HMR_0539, EC 2.3.1.15
   (9Z,12Z,15Z,18Z)-tetracosatetraenoyl-CoA + sn-glycerol-3-phosphate -> 1-acylglycerol-3P-9,12,15,18-tetraco + CoA  (cytosol)
   Genes: GPAM or GPAT3 or GPAT4

56. HMR_0540, EC 2.3.1.15
   (6Z,9Z,12Z,15Z,18Z)-tetracosapentaenoyl-CoA + sn-glycerol-3-phosphate -> 1-acylglycerol-3P-6,9,12,15,18-tetraco + CoA  (cytosol)
   Genes: GPAM or GPAT3 or GPAT4

57. HMR_0541, EC 2.3.1.15
   (4Z,7Z,10Z,13Z,16Z)-docosapentaenoyl-CoA + sn-glycerol-3-phosphate -> 1-acylglycerol-3P-4,7,10,13,16-docosa + CoA  (cytosol)
   Genes: GPAM or GPAT3 or GPAT4

58. HMR_0542, EC 2.3.1.15
   (11Z,14Z)-eicosadienoyl-CoA + sn-glycerol-3-phosphate -> 1-acylglycerol-3P-11,14-eicosa + CoA  (cytosol)
   Genes: GPAM or GPAT3 or GPAT4

59. HMR_0543, EC 2.3.1.15
   (13Z,16Z)-docosadienoyl-CoA + sn-glycerol-3-phosphate -> 1-acylglycerol-3P-13,16-docosa + CoA  (cytosol)
   Genes: GPAM or GPAT3 or GPAT4

60. HMR_0544, EC 2.3.1.15
   10,13,16-docosatrienoyl-CoA + sn-glycerol-3-phosphate -> 1-acylglycerol-3P-10,13,16-docosa + CoA  (cytosol)
   Genes: GPAM or GPAT3 or GPAT4

61. HMR_0673, EC 2.7.1.94
   1-acylglycerol-LD-TG1 pool + ATP -> 1-acylglycerol-3P-LD-TG1 pool + ADP  (cytosol)
   Genes: AGK

62. HMR_0588, EC 2.3.1.51
   1-acylglycerol-3P-LD-TG1 pool + acyl-CoA-LD-TG2 pool -> CoA + phosphatidate-LD-TAG pool  (cytosol)
   Genes: ABHD5 or MBOAT2 or AGPAT5 or AGPAT3 or AGPAT2 or MBOAT1 or LCLAT1 or AGPAT1

63. HMR_0596, EC 3.1.3.4
   H2O + phosphatidate-LD-TAG pool -> 1,2-diacylglycerol-LD-TAG pool + Pi  (cytosol)
   Genes: PLPP1 or LPIN2 or PLPPR2 or PLPPR3 or LPIN3 or LPIN1 or PLPP2 or PLPP5 or PLPP3

64. HMR_0675, EC 2.7.1.94
   1-acylglycerol-LD-PE pool + ATP -> 1-acylglycerol-3P-LD-PE pool + ADP  (cytosol)
   Genes: AGK

65. Acylglycerol Kinase, EC 2.7.1.94
   1-acylglycerol-LD-SM pool + ATP -> 1-acylglycerol-3P-LD-SM pool + ADP  (cytosol)
   Genes: AGK

66. HMR_4390, EC 3.1.3.1
   DHAP + H2O <-> glycerone + Pi  (extracellular)
   Genes: ALPL or ALPP or ALPG or ALPI

67. HMR_7599, EC 2.7.8.1
   1-alkyl-2-acylglycerol + CDP-ethanolamine -> 1-alkyl-2-acylglycerophosphoethanolamine + CMP  (cytosol)
   Genes: CEPT1 or SELENOI

Genes: AKR1A1, ADH5, GPAM, GPAT3, GPAT4, ABHD5, MBOAT2, AGPAT5, AGPAT3, AGPAT2, MBOAT1, LCLAT1, AGPAT1, PLPP1, LPIN2, PLPPR2, PLPPR3, LPIN3, LPIN1, PLPP2, PLPP5, PLPP3, AGK, ALPL, ALPP, ALPG, ALPI, CEPT1, SELENOI

Subsystem: Glycerolipid metabolism